Phenylalanine metabolism in an organism or community that the file does not name
Subsystem of S59_minglc_871_04-11-2021 (andreas-wagner-uzh/community-assembly-2022), a genome-scale metabolic model of an organism or community that the file does not name. It holds 10 reactions.
The model file names no subsystems; reactions are grouped by the subsystem or pathway that their identifiers have in BiGG, VMH, KEGG or MetaCyc, so a group may be only a fragment of its pathway.

- H2O + Feruloyl-CoA <=> 4-Hydroxy-3-methoxyphenyl-beta-hydroxypropionyl-CoA in the cytosol. trans-feruloyl-CoA hydro-lyase, no gene assigned.
- H2O + 2 Chinone + phaccoa => 2 Quinol + Phenylglyoxylyl-CoA in the cytosol. phenylacetyl-CoA:quinone oxidoreductase, no gene assigned.
- H2O + ATP + L-Phenylalanine <=> PPi + AMP + D-Phenylalanine in the cytosol. L-Phenylalanine racemase (ATP-hydrolysing), no gene assigned.
- 2 H2O + NAD + cinnm => NADH + Acetate + H+ + Benzoate in the cytosol. rxn01039, no gene assigned.
- NADPH + O2 + H+ + cinnm => H2O + NADP + trans-2-Hydroxycinnamate in the cytosol. trans-Cinnamate,NADPH:oxygen oxidoreductase (2-hydroxylating), no gene assigned.
- NADH + O2 + H+ + Phenylpropanoate => NAD + cis-3-(3-carboxyethyl)-3,5-cyclohexadiene-1,2-diol in the cytosol. 3-phenylpropanoate,NADH:oxygen oxidoreductase (2,3-hydroxylating), no gene assigned.
- NAD + cis-3-(3-carboxyethyl)-3,5-cyclohexadiene-1,2-diol => NADH + H+ + dhpppn in the cytosol. 2,3-dihydroxyphenylpropionate dehydrogenase, no gene assigned.
- H2O + NAD + L-Phenylalanine <=> NADH + NH3 + H+ + phpyr in the cytosol. L-phenylalanine:NAD+ oxidoreductase (deaminating), no gene assigned.
- NADP + PLCT <=> NADPH + H+ + phpyr in the cytosol. Phenyllactate:NADP+ oxidoreductase, no gene assigned.
- NADH + O2 + H+ + cinnm => NAD + cenchddd in the cytosol. trans-Cinnamate,NADH:oxygen oxidoreductase (2,3-hydroxylating), no gene assigned.